Model Exported from COBRA Toolbox (hongzhonglu/yeast_GEM_multi_omics_analysis): Phenylalanine metabolism
Organism: Saccharomyces cerevisiae S288C
4 reactions and 7 genes.

- H+ + NADH + phenylacetaldehyde -> 2-phenylethanol + NAD in the cytoplasm. aldehyde dehydrogenase (2-phenylethanol, NAD), encoded by ADH5 or SFA1 or ADH1.
- H+ + NADH + phenylacetaldehyde -> 2-phenylethanol + NAD in the cytoplasm. aldehyde dehydrogenase (2-phenylethanol, NAD), encoded by ADH4 or ADH3.
- H2O + NAD + phenylacetaldehyde -> 2 H+ + NADH + phenylacetic acid in the cytoplasm. aldehyde dehydrogenase (phenylacetaldehyde, NAD), encoded by ALD3 or ALD2.
- H+ + phenylacetic acid -> 4-hydroxyphenyl acetate in the cytoplasm. R06790, no gene assigned. metabolites observed in metabolomics data (PR #156) | MetaNetX ID curated (PR #220)

Genes: ADH5, SFA1, ADH1, ADH4, ADH3, ALD3, ALD2